Glutathione metabolism in an organism or community that the file does not name
Subsystem of Swainston2016 - Reconstruction of human metabolic network (Recon 2.2) (WalhoutLab/eFPA), a genome-scale metabolic model of an organism or community that the file does not name. It holds 16 reactions and 24 genes.

1. glutathione peroxidase (e) (GTHPe), EC 1.11.1.9
   2 glutathionate(1-) + hydrogen peroxide → glutathione disulfide(2-) + 2 H2O  (extracellular space)
   Genes: HGNC:4553 or HGNC:4554 or HGNC:4555 or HGNC:4558 or HGNC:4559

2. gamma-glutamyltranspeptidase Glutathione metabolism EC:3.4.11.4 (r0130)
   glutathionate(1-) + H2O ⇌ L-cysteinylglycine + L-glutamate(1-)  (extracellular space)
   Genes: HGNC:4250 or HGNC:4251 or HGNC:4260 or HGNC:26891 or HGNC:4259 or HGNC:16437 or HGNC:18596 or HGNC:33426

3. alanyl aminopeptidase (cys-gly) (e) (AMPTASECGe), EC 3.4.11.2
   L-cysteinylglycine + H2O → L-cysteine + glycine  (extracellular space)
   Genes: HGNC:500
   Note: NOTES: SAB. rat lumen renal proximal tubule preparation cysteinylglycine metabolism measured due to aminopeptidase M (=N); the annotation in BiGG of strong biochemical evidence in a textbook could not be found in the Google Books version search of this book; intensively sought for human metabolism; human metabolism is likely though not proven directly

4. alanyl aminopeptidase (cys-gly) (AMPTASECG), EC 3.4.11.1
   L-cysteinylglycine + H2O → L-cysteine + glycine  (cytoplasm)
   Genes: HGNC:500
   Note: NOTES: SAB. activity measured in cytosol rat liver; IT IS leucine aminopeptidase (EC3.4.11.1) NOT alanyl aminopeptidase EC3.4.11.2 which shows > 80% of the activity; sequence homology rat-human not yet verified; annotation 'extracellular' under B column ERROR

5. Gamma-glutamylcysteine synthetase (GLUCYS), EC 6.3.2.2
   ATP(4-) + L-cysteine + L-glutamate(1-) → ADP(3-) + L-gamma-glutamyl-L-cysteinate(1-) + H+ + phosphate  (cytoplasm)
   Genes: HGNC:4311 and HGNC:4312

6. glutathione synthetase (GTHS), EC 6.3.2.3
   ATP(4-) + L-gamma-glutamyl-L-cysteinate(1-) + glycine → ADP(3-) + glutathionate(1-) + H+ + phosphate  (cytoplasm)
   Genes: HGNC:4624

7. glutathione peroxidase (GTHP), EC 1.11.1.9
   2 glutathionate(1-) + hydrogen peroxide → glutathione disulfide(2-) + 2 H2O  (cytoplasm)
   Genes: HGNC:4553 or HGNC:4554 or HGNC:4556 or HGNC:9352 or HGNC:9353

8. glutathione:NAD+ oxidoreductase Glutamate metabolism EC:1.8.1.7 (r0021)
   2 glutathionate(1-) + NAD(1-) ⇌ glutathione disulfide(2-) + H+ + NADH(2-)  (cytoplasm)
   Genes: HGNC:4623
   Note: NOTES: IT - fixed proton

9. gamma-glutamyltranspeptidase Glutathione metabolism EC:3.4.11.4 (r0129)
   glutathionate(1-) + H2O ⇌ L-cysteinylglycine + L-glutamate(1-)  (cytoplasm)
   Genes: HGNC:4250 or HGNC:4251 or HGNC:4260 or HGNC:26891 or HGNC:4259 or HGNC:16437 or HGNC:18596 or HGNC:33426

10. Glutathione transport into mitochondria (GTHRDt)
   ATP(4-) [cytoplasm] + glutathionate(1-) [cytoplasm] + H2O [cytoplasm] → ADP(3-) [cytoplasm] + glutathionate(1-) [mitochondrion] + H+ [cytoplasm] + phosphate [cytoplasm]
   Note: NOTES: TV (8-15-2003) Meister, A, Mitochondrial changes associated with glutathione deficiency, Biochimica et Biophysica Acta 1271 (1995) 35-42. The article reports that this is an active transport but doesn't not specify if it uses atp.

11. glutathione peroxidase, mitochondria (GTHPm), EC 1.11.1.9
   2 glutathionate(1-) + hydrogen peroxide → glutathione disulfide(2-) + 2 H2O  (mitochondrion)
   Genes: HGNC:4553 or HGNC:4556 or HGNC:9354
   Note: NOTES: TV (8-15-2003)

12. glutathione:NAD+ oxidoreductase Glutamate metabolism EC:1.8.1.7 (r0022)
   2 glutathionate(1-) + NAD(1-) ⇌ glutathione disulfide(2-) + H+ + NADH(2-)  (mitochondrion)
   Genes: HGNC:4623

13. g-glutamyltransferase (e) (GTMLTe), EC 2.3.2.2
   L-alanine [cytoplasm] + glutathionate(1-) [cytoplasm] → L-cysteinylglycine [extracellular space] + L-gamma-glutamyl-L-alanine [extracellular space]
   Genes: HGNC:4250
   Evidence: PMID 15469854
   Note: NOTES: NCD SAB e see Disussion section of PMID 15469854

14. gamma-glutamylcyclotransferase (GGLUCT), EC 2.3.2.4
   L-gamma-glutamyl-L-alanine [extracellular space] → 5-oxoprolinate [cytoplasm] + L-alanine [cytoplasm]
   Genes: HGNC:21705

15. 5-Oxoproline amidohydrolase (ATP-hydrolysing) (ir) (OPAHir), EC 3.5.2.9
   5-oxoprolinate + ATP(4-) + 2 H2O → ADP(3-) + L-glutamate(1-) + H+ + phosphate  (cytoplasm)
   Genes: HGNC:8149
   Note: NOTES: AF Added from KEGG

16. (5-L-Glutamyl)-L-amino-acid 5-glutamyltransferase (cyclizing) Glutathione metabolism EC:2.3.2.4 (r0568)
   L-gamma-glutamyl-L-cysteinate(1-) → 5-oxoprolinate + L-cysteine  (cytoplasm)
   Genes: HGNC:21705

Genes: HGNC:500, HGNC:4311, HGNC:4312, HGNC:4553, HGNC:4554, HGNC:4556, HGNC:9352, HGNC:9353, HGNC:4555, HGNC:4558, HGNC:4559, HGNC:9354, HGNC:4624, HGNC:8149, HGNC:4623, HGNC:4250, HGNC:4251, HGNC:4260, HGNC:26891, HGNC:4259, HGNC:16437, HGNC:18596, HGNC:33426, HGNC:21705